Path2Models BMID000000142633: Butanoate metabolism
Organism: Mannheimia haemolytica USDA-ARS-USMARC-185
7 reactions and 14 genes.
The model assigns no subsystems; reactions are grouped by the KEGG pathway of their KEGG reaction, so a group may be only a fragment of its pathway. Arrows are two-way because the pipeline did not curate directions.

reaction | equation | compartment | EC | gene rule | PMID
MNXR4909_i: Succinate-semialdehyde:NAD+ oxidoreductase | 2 H(+) + NADH(2-) + succinate(2-) <-> 4-oxobutanoate + H2O + NAD(+) | intracellular | 1.2.1.16, 1.2.1.24 | D648_2340 | -
MNXR5687_i: butanal:NAD+ oxidoreductase (CoA-acylating) | H(+) + NADH(2-) + butanoyl-CoA <-> butanal + CoA + NAD(+) | intracellular | 1.2.1.10, 1.2.1.57 | D648_17620 | -
MNXR4910_i: Succinate-semialdehyde:NADP+ oxidoreductase | 2 H(+) + succinate(2-) + NADPH <-> 4-oxobutanoate + H2O + NADP(+) | intracellular | 1.2.1.16, 1.2.1.79 | D648_2340 | -
MNXR35686_i: Succinate:ubiquinone oxidoreductase | succinate(2-) + Ubiquinone <-> Ubiquinol + fumarate(2-) | intracellular | 1.3.5.1 | D648_24680 or D648_24690 or D648_24700 or D648_24710 | -
MNXR392_i: pyruvate:pyruvate acetaldehydetransferase (decarboxylating) | H(+) + 2 pyruvate <-> CO(2) + 2-acetyllactate | intracellular | 2.2.1.6, 4.1.3.18 | D648_12880 or D648_12890 or D648_5590 or D648_5600 | -
MNXR56605_i: pyruvate:ferredoxin 2-oxidoreductase (CoA-acetylating) | H(+) + CO(2) + reduced ferredoxin + acetyl-CoA(4-) <-> CoA + oxidized ferredoxin + pyruvate | intracellular | 1.2.7.-, 1.2.7.1 | D648_11580 or D648_11590 or D648_11600 or D648_5910 | -
MNXR4175_i: Acetyl-CoA:formate C-acetyltransferase | CoA + pyruvate <-> acetyl-CoA(4-) + formate | intracellular | 1.97.1.4, 2.3.1.54 | D648_5910 or D648_11580 or D648_11590 or D648_11600 | -

Genes: D648_2340, D648_12880, D648_12890, D648_5590, D648_5600, D648_5910, D648_11580, D648_11590, D648_11600, D648_17620, D648_24680, D648_24690, D648_24700, D648_24710